Fatty acid synthesis in Escherichia coli KTE64
Subsystem of AGORA2 Escherichia coli KTE64, a genome-scale metabolic model of Escherichia coli KTE64, version 2.01. It holds 133 reactions and 15 genes.

- 10-methyl-trans-undec-2-enoyl-ACP + H+ + NADH → 10-methyl-undecanoyl-ACP + NAD+ in the cytosol. 10-methyl-trans-undec-2-enoyl-ACPNAD+ oxidoreductase (A-specific) (EC 1.3.1.9), encoded by A1U1_RS18260.
- 10-methyl-undecanoyl-ACP + H+ + Malonyl-[acyl-carrier protein] → 12-methyl-3-oxo-tridecanoyl-ACP + acyl carrier protein + CO2 in the cytosol. 10-methyl-undecanoyl-ACPmalonyl-[acyl-carrier-protein] C-acyltransferase (decarboxylating) (EC 2.3.1.41), encoded by A1U1_RS19375 and A1U1_RS19355.
- 12-methyl-3-oxo-tridecanoyl-ACP + H+ + NADPH ⇌ 12-methyl-3-hydroxy-tridecanoyl-ACP + NADP+ in the cytosol. 12-methyl-3-oxo-tridecanoyl-ACPNADP+ oxidoreductase (EC 1.1.1.100), encoded by A1U1_RS19365 or A1U1_RS02685.
- acyl carrier protein + CO2 + H2O + Myristoyl-ACP (n-C14:0ACP) + 2 NADP+ → Dodecanoyl-ACP (n-C12:0ACP) + 3 H+ + Malonyl-[acyl-carrier protein] + 2 NADPH in the cytosol. Fatty-acyl-ACP synthase (n-C14:0ACP), reversed, no gene assigned.
- Dodecanoyl-ACP (n-C12:0ACP) + H+ + Malonyl-[acyl-carrier protein] → 3-Oxotetradecanoyl-[acyl-carrier protein] + acyl carrier protein + CO2 in the cytosol. 3-oxoacyl-[acyl-carrier-protein] synthase (n-C14:0) (EC 2.3.1.41), encoded by (A1U1_RS19355 and A1U1_RS19375) or A1U1_RS12525.
- 3-Oxotetradecanoyl-[acyl-carrier protein] + H+ + NADPH ⇌ (R)-3-Hydroxytetradecanoyl-[acyl-carrier protein] + NADP+ in the cytosol. 3-oxoacyl-[acyl-carrier-protein] reductase (n-C14:0) (EC 1.1.1.100), encoded by A1U1_RS19365 or A1U1_RS02685.
- (R)-3-Hydroxytetradecanoyl-[acyl-carrier protein] → H2O + trans-Tetradec-2-enoyl-[acyl-carrier protein] in the cytosol. 3-hydroxyacyl-[acyl-carrier-protein] dehydratase (n-C14:0) (EC 4.2.1.59), no gene assigned.
- H+ + NADH + trans-Tetradec-2-enoyl-[acyl-carrier protein] → Myristoyl-ACP (n-C14:0ACP) + NAD+ in the cytosol. enoyl-[acyl-carrier-protein] reductase (NADH) (n-C14:0) (EC 1.3.1.9), encoded by A1U1_RS18260.
- H+ + Malonyl-[acyl-carrier protein] + Myristoyl-ACP (n-C14:0ACP) → 3-Oxohexadecanoyl-[acyl-carrier protein] + acyl carrier protein + CO2 in the cytosol. 3-oxoacyl-[acyl-carrier-protein] synthase (n-C16:0) (EC 2.3.1.41), encoded by (A1U1_RS19375 and A1U1_RS19355) or A1U1_RS12525.
- 3-Oxohexadecanoyl-[acyl-carrier protein] + H+ + NADPH ⇌ R-3-hydroxypalmitoyl-[acyl-carrier protein] + NADP+ in the cytosol. 3-oxoacyl-[acyl-carrier-protein] reductase (n-C16:0) (EC 1.1.1.100), encoded by A1U1_RS19365 or A1U1_RS02685.
- R-3-hydroxypalmitoyl-[acyl-carrier protein] → H2O + trans-Hexadec-2-enoyl-[acyl-carrier protein] in the cytosol. 3-hydroxyacyl-[acyl-carrier-protein] dehydratase (n-C16:0) (EC 4.2.1.59), no gene assigned.
- H+ + NADH + trans-Hexadec-2-enoyl-[acyl-carrier protein] → NAD+ + Palmitoyl-ACP (n-C16:0ACP) in the cytosol. enoyl-[acyl-carrier-protein] reductase (NADH) (n-C16:0) (EC 1.3.1.9), encoded by A1U1_RS18260.
- H+ + Malonyl-[acyl-carrier protein] + Palmitoyl-ACP (n-C16:0ACP) → 3-Oxooctadecanoyl-[acyl-carrier protein] + acyl carrier protein + CO2 in the cytosol. 3-oxoacyl-[acyl-carrier-protein] synthase (n-C18:0) (EC 2.3.1.41), encoded by A1U1_RS19375 and A1U1_RS19355.
- 3-Oxooctadecanoyl-[acyl-carrier protein] + H+ + NADPH ⇌ (R)-3-Hydroxyoctadecanoyl-[acyl-carrier protein] + NADP+ in the cytosol. 3-oxoacyl-[acyl-carrier-protein] reductase (n-C18:0) (EC 1.1.1.100), encoded by A1U1_RS02685 or A1U1_RS19365.
- (R)-3-Hydroxyoctadecanoyl-[acyl-carrier protein] → H2O + trans-octadec-2-enoyl-[acyl-carrier protein] in the cytosol. 3-hydroxyacyl-[acyl-carrier-protein] dehydratase (n-C18:0) (EC 4.2.1.59), no gene assigned.
- H+ + NADH + trans-octadec-2-enoyl-[acyl-carrier protein] → NAD+ + Octadecanoyl-ACP (n-C18:0ACP) in the cytosol. enoyl-[acyl-carrier-protein] reductase (NADH) (n-C18:0) (EC 1.3.1.9), encoded by A1U1_RS18260.
- H+ + Malonyl-[acyl-carrier protein] + Octanoyl-ACP (n-C8:0ACP) → 3-Oxodecanoyl-[acyl-carrier protein] + acyl carrier protein + CO2 in the cytosol. 3-oxoacyl-[acyl-carrier-protein] synthase (n-C10:0) (EC 2.3.1.41), encoded by (A1U1_RS19375 and A1U1_RS19355) or A1U1_RS12525.
- 3-Oxodecanoyl-[acyl-carrier protein] + H+ + NADPH ⇌ (R)-3-Hydroxydecanoyl-[acyl-carrier protein] + NADP+ in the cytosol. 3-oxoacyl-[acyl-carrier-protein] reductase (n-C10:0) (EC 1.1.1.100), encoded by A1U1_RS02685 or A1U1_RS19365.
- (R)-3-Hydroxydecanoyl-[acyl-carrier protein] → H2O + trans-Dec-2-enoyl-[acyl-carrier protein] in the cytosol. 3-hydroxyacyl-[acyl-carrier-protein] dehydratase (n-C10:0) (EC 4.2.1.59), no gene assigned.
- H+ + NADH + trans-Dec-2-enoyl-[acyl-carrier protein] → Decanoyl-ACP (n-C10:0ACP) + NAD+ in the cytosol. enoyl-[acyl-carrier-protein] reductase (NADH) (n-C10:0) (EC 1.3.1.9), encoded by A1U1_RS18260.
- Decanoyl-ACP (n-C10:0ACP) + H+ + Malonyl-[acyl-carrier protein] → 3-Oxododecanoyl-[acyl-carrier protein] + acyl carrier protein + CO2 in the cytosol. 3-oxoacyl-[acyl-carrier-protein] synthase (n-C12:0) (EC 2.3.1.41), encoded by (A1U1_RS19355 and A1U1_RS19375) or A1U1_RS12525.
- 3-Oxododecanoyl-[acyl-carrier protein] + H+ + NADPH ⇌ (R)-3-Hydroxydodecanoyl-[acyl-carrier protein] + NADP+ in the cytosol. 3-oxoacyl-[acyl-carrier-protein] reductase (n-C12:0) (EC 1.1.1.100), encoded by A1U1_RS19365 or A1U1_RS02685.
- (R)-3-Hydroxydodecanoyl-[acyl-carrier protein] → H2O + trans-Dodec-2-enoyl-[acyl-carrier protein] in the cytosol. 3-hydroxyacyl-[acyl-carrier-protein] dehydratase (n-C12:0) (EC 4.2.1.59), no gene assigned.
- H+ + NADH + trans-Dodec-2-enoyl-[acyl-carrier protein] → Dodecanoyl-ACP (n-C12:0ACP) + NAD+ in the cytosol. enoyl-[acyl-carrier-protein] reductase (NADH) (n-C12:0) (EC 1.3.1.9), encoded by A1U1_RS18260.
- 10-methyl-dodecanoyl-ACP + H+ + Malonyl-[acyl-carrier protein] → 12-methyl-3-oxo-tetra-decanoyl-ACP + acyl carrier protein + CO2 in the cytosol. 10-methyl-dodecanoyl-ACPmalonyl-[acyl-carrier-protein] C-acyltransferase (decarboxylating) (EC 2.3.1.41), encoded by A1U1_RS19375 and A1U1_RS19355.
- 12-methyl-3-oxo-tetra-decanoyl-ACP + H+ + NADPH ⇌ 12-methyl-3-hydroxy-tetra-decanoyl-ACP + NADP+ in the cytosol. 12-methyl-3-oxo-tetra-decanoyl-ACPNADP+ oxidoreductase (EC 1.1.1.100), encoded by A1U1_RS02685 or A1U1_RS19365.
- 12-methyl-3-hydroxy-tetra-decanoyl-ACP → 12-methyl-trans-tetra-dec-2-enoyl-ACP + H2O in the cytosol. 12-methyl-3-hydroxy-tetra-decanoyl-ACP hydro-lyase (EC 4.2.1.59), no gene assigned.
- 12-methyl-trans-tetra-dec-2-enoyl-ACP + H+ + NADH → 12-methyl-tetra-decanoyl-ACP + NAD+ in the cytosol. 12-methyl-trans-tetra-dec-2-enoyl-ACPNAD+ oxidoreductase (A-specific) (EC 1.3.1.9), encoded by A1U1_RS18260.
- 12-methyl-tetra-decanoyl-ACP + H+ + Malonyl-[acyl-carrier protein] → 14-methyl-3-oxo-hexa-decanoyl-ACP + acyl carrier protein + CO2 in the cytosol. 12-methyl-tetra-decanoyl-ACPmalonyl-[acyl-carrier-protein] C-acyltransferase (decarboxylating) (EC 2.3.1.41), encoded by A1U1_RS19375 and A1U1_RS19355.
- 14-methyl-3-oxo-hexa-decanoyl-ACP + H+ + NADPH ⇌ 14-methyl-3-hydroxy-hexa-decanoyl-ACP + NADP+ in the cytosol. 14-methyl-3-oxo-hexa-decanoyl-ACPNADP+ oxidoreductase (EC 1.1.1.100), encoded by A1U1_RS19365 or A1U1_RS02685.
- 14-methyl-3-hydroxy-hexa-decanoyl-ACP → 14-methyl-trans-hexa-dec-2-enoyl-ACP + H2O in the cytosol. 14-methyl-3-hydroxy-hexa-decanoyl-ACP hydro-lyase (EC 4.2.1.59), no gene assigned.
- 14-methyl-trans-hexa-dec-2-enoyl-ACP + H+ + NADH → 14-methyl-hexa-decanoyl-ACP + NAD+ in the cytosol. 14-methyl-trans-hexa-dec-2-enoyl-ACPNAD+ oxidoreductase (A-specific) (EC 1.3.1.9), encoded by A1U1_RS18260.
- 11-methyl-dodecanoyl-ACP + H+ + Malonyl-[acyl-carrier protein] → 13-methyl-3-oxo-tetra-decanoyl-ACP + acyl carrier protein + CO2 in the cytosol. 11-methyl-dodecanoyl-ACPmalonyl-[acyl-carrier-protein] C-acyltransferase (decarboxylating) (EC 2.3.1.41), encoded by A1U1_RS19355 and A1U1_RS19375.
- 13-methyl-3-oxo-tetra-decanoyl-ACP + H+ + NADPH ⇌ 13-methyl-3-hydroxy-tetra-decanoyl-ACP + NADP+ in the cytosol. 13-methyl-3-oxo-tetra-decanoyl-ACPNADP+ oxidoreductase (EC 1.1.1.100), encoded by A1U1_RS19365 or A1U1_RS02685.
- 13-methyl-3-hydroxy-tetra-decanoyl-ACP → 13-methyl-trans-tetra-dec-2-enoyl-ACP + H2O in the cytosol. 13-methyl-3-hydroxy-tetra-decanoyl-ACP hydro-lyase (EC 4.2.1.59), no gene assigned.
- 13-methyl-trans-tetra-dec-2-enoyl-ACP + H+ + NADH → 13-methyl-tetra-decanoyl-ACP + NAD+ in the cytosol. 13-methyl-trans-tetra-dec-2-enoyl-ACPNAD+ oxidoreductase (A-specific) (EC 1.3.1.9), encoded by A1U1_RS18260.
- 13-methyl-tetra-decanoyl-ACP + H+ + Malonyl-[acyl-carrier protein] → 15-methyl-3-oxo-hexa-decanoyl-ACP + acyl carrier protein + CO2 in the cytosol. 13-methyl-tetra-decanoyl-ACPmalonyl-[acyl-carrier-protein] C-acyltransferase (decarboxylating) (EC 2.3.1.41), encoded by A1U1_RS19375 and A1U1_RS19355.
- 15-methyl-3-oxo-hexa-decanoyl-ACP + H+ + NADPH ⇌ 15-methyl-3-hydroxy-hexa-decanoyl-ACP + NADP+ in the cytosol. 15-methyl-3-oxo-hexa-decanoyl-ACPNADP+ oxidoreductase (EC 1.1.1.100), encoded by A1U1_RS19365 or A1U1_RS02685.
- 15-methyl-3-hydroxy-hexa-decanoyl-ACP → 15-methyl-trans-hexa-dec-2-enoyl-ACP + H2O in the cytosol. 15-methyl-3-hydroxy-hexa-decanoyl-ACP hydro-lyase (EC 4.2.1.59), no gene assigned.
- 15-methyl-trans-hexa-dec-2-enoyl-ACP + H+ + NADH → 15-methyl-hexa-decanoyl-ACP + NAD+ in the cytosol. 15-methyl-trans-hexa-dec-2-enoyl-ACPNAD+ oxidoreductase (A-specific) (EC 1.3.1.9), encoded by A1U1_RS18260.
- 12-methyl-tridecanoyl-ACP + H+ + Malonyl-[acyl-carrier protein] → 14-methyl-3-oxo-pentadecanoyl-ACP + acyl carrier protein + CO2 in the cytosol. 12-methyl-tridecanoyl-ACPmalonyl-[acyl-carrier-protein] C-acyltransferase (decarboxylating) (EC 2.3.1.41), encoded by A1U1_RS19375 and A1U1_RS19355.
- 14-methyl-3-oxo-pentadecanoyl-ACP + H+ + NADPH ⇌ 14-methyl-3-hydroxy-pentadecanoyl-ACP + NADP+ in the cytosol. 14-methyl-3-oxo-pentadecanoyl-ACPNADP+ oxidoreductase (EC 1.1.1.100), encoded by A1U1_RS19365 or A1U1_RS02685.
- 2-methylpropionyl-ACP,isobutyryl-ACP + H+ + Malonyl-[acyl-carrier protein] → 4-methyl-3-oxo-pentanoyl-ACP + acyl carrier protein + CO2 in the cytosol. 2-methylpropionyl-ACPmalonyl-[acyl-carrier-protein] C-acyltransferase (decarboxylating) (EC 2.3.1.41), encoded by A1U1_RS19375 and A1U1_RS19355.
- 4-methyl-3-oxo-pentanoyl-ACP + H+ + NADPH ⇌ 4-methyl-3-hydroxy-pentanoyl-ACP + NADP+ in the cytosol. 4-methyl-3-oxo-pentanoyl-ACPNADP+ oxidoreductase (EC 1.1.1.100), encoded by A1U1_RS02685 or A1U1_RS19365.
- 3-methylbutanoyl-ACP,isovaleryl-ACP + H+ + Malonyl-[acyl-carrier protein] → 5-methyl-3-oxo-hexanoyl-ACP + acyl carrier protein + CO2 in the cytosol. 3-methylbutanoyl-ACPmalonyl-[acyl-carrier-protein] C-acyltransferase (decarboxylating) (EC 2.3.1.41), encoded by A1U1_RS19375 and A1U1_RS19355.
- 5-methyl-3-oxo-hexanoyl-ACP + H+ + NADPH ⇌ 5-methyl-3-hydroxy-hexanoyl-ACP + NADP+ in the cytosol. 5-methyl-3-oxo-hexanoyl-ACPNADP+ oxidoreductase (EC 1.1.1.100), encoded by A1U1_RS02685 or A1U1_RS19365.
- 5-methyl-3-hydroxy-hexanoyl-ACP → 5-methyl-trans-hex-2-enoyl-ACP + H2O in the cytosol. 5-methyl-3-hydroxy-hexanoyl-ACP hydro-lyase (EC 4.2.1.59), no gene assigned.
- 5-methyl-trans-hex-2-enoyl-ACP + H+ + NADH → 5-methyl-hexanoyl-ACP + NAD+ in the cytosol. 5-methyl-trans-hex-2-enoyl-ACPNAD+ oxidoreductase (A-specific) (EC 1.3.1.9), encoded by A1U1_RS18260.
- 5-methyl-hexanoyl-ACP + H+ + Malonyl-[acyl-carrier protein] → 7-methyl-3-oxo-octanoyl-ACP + acyl carrier protein + CO2 in the cytosol. 5-methyl-hexanoyl-ACPmalonyl-[acyl-carrier-protein] C-acyltransferase (decarboxylating) (EC 2.3.1.41), encoded by A1U1_RS19375 and A1U1_RS19355.
- 7-methyl-3-oxo-octanoyl-ACP + H+ + NADPH ⇌ 7-methyl-3-hydroxy-octanoyl-ACP + NADP+ in the cytosol. 7-methyl-3-oxo-octanoyl-ACPNADP+ oxidoreductase (EC 1.1.1.100), encoded by A1U1_RS19365 or A1U1_RS02685.
- 7-methyl-3-hydroxy-octanoyl-ACP → 7-methyl-trans-oct-2-enoyl-ACP + H2O in the cytosol. 7-methyl-3-hydroxy-octanoyl-ACP hydro-lyase (EC 4.2.1.59), no gene assigned.
- 7-methyl-trans-oct-2-enoyl-ACP + H+ + NADH → 7-methyl-octanoyl-ACP + NAD+ in the cytosol. 7-methyl-trans-oct-2-enoyl-ACPNAD+ oxidoreductase (A-specific) (EC 1.3.1.9), encoded by A1U1_RS18260.
- 7-methyl-octanoyl-ACP + H+ + Malonyl-[acyl-carrier protein] → 9-methyl-3-oxo-decanoyl-ACP + acyl carrier protein + CO2 in the cytosol. 7-methyl-octanoyl-ACPmalonyl-[acyl-carrier-protein] C-acyltransferase (decarboxylating) (EC 2.3.1.41), encoded by A1U1_RS19375 and A1U1_RS19355.
- 9-methyl-3-oxo-decanoyl-ACP + H+ + NADPH ⇌ 9-methyl-3-hydroxy-decanoyl-ACP + NADP+ in the cytosol. 9-methyl-3-oxo-decanoyl-ACPNADP+ oxidoreductase (EC 1.1.1.100), encoded by A1U1_RS19365 or A1U1_RS02685.
- 9-methyl-3-hydroxy-decanoyl-ACP → 9-methyl-trans-dec-2-enoyl-ACP + H2O in the cytosol. 9-methyl-3-hydroxy-decanoyl-ACP hydro-lyase (EC 4.2.1.59), no gene assigned.
- 9-methyl-trans-dec-2-enoyl-ACP + H+ + NADH → 9-methyl-decanoyl-ACP + NAD+ in the cytosol. 9-methyl-trans-dec-2-enoyl-ACPNAD+ oxidoreductase (A-specific) (EC 1.3.1.9), encoded by A1U1_RS18260.
- 9-methyl-decanoyl-ACP + H+ + Malonyl-[acyl-carrier protein] → 11-methyl-3-oxo-dodecanoyl-ACP + acyl carrier protein + CO2 in the cytosol. 9-methyl-decanoyl-ACPmalonyl-[acyl-carrier-protein] C-acyltransferase (decarboxylating) (EC 2.3.1.41), encoded by A1U1_RS19355 and A1U1_RS19375.
- 11-methyl-3-oxo-dodecanoyl-ACP + H+ + NADPH ⇌ 11-methyl-3-hydroxy-dodecanoyl-ACP + NADP+ in the cytosol. 11-methyl-3-oxo-dodecanoyl-ACPNADP+ oxidoreductase (EC 1.1.1.100), encoded by A1U1_RS02685 or A1U1_RS19365.
- 11-methyl-3-hydroxy-dodecanoyl-ACP → 11-methyl-trans-dodec-2-enoyl-ACP + H2O in the cytosol. 11-methyl-3-hydroxy-dodecanoyl-ACP hydro-lyase (EC 4.2.1.59), no gene assigned.
- 11-methyl-trans-dodec-2-enoyl-ACP + H+ + NADH → 11-methyl-dodecanoyl-ACP + NAD+ in the cytosol. 11-methyl-trans-dodec-2-enoyl-ACPNAD+ oxidoreductase (A-specific) (EC 1.3.1.9), encoded by A1U1_RS18260.
- 2-methylbutanoyl-ACP,2-methylbutyryl-ACP + H+ + Malonyl-[acyl-carrier protein] → 4-methyl-3-oxo-hexanoyl-ACP + acyl carrier protein + CO2 in the cytosol. 4-methyl-3-oxo-hexanoyl-ACPmalonyl-[acyl-carrier-protein] C-acyltransferase (decarboxylating) (EC 2.3.1.41), encoded by A1U1_RS19355 and A1U1_RS19375.
- 4-methyl-3-oxo-hexanoyl-ACP + H+ + NADPH ⇌ 4-methyl-3-hydroxy-hexanoyl-ACP + NADP+ in the cytosol. 4-methyl-3-oxo-hexanoyl-ACPNADP+ oxidoreductase (EC 1.1.1.100), encoded by A1U1_RS19365 or A1U1_RS02685.
- 4-methyl-3-hydroxy-hexanoyl-ACP → 4-methyl-trans-hex-2-enoyl-ACP + H2O in the cytosol. 4-methyl-3-hydroxy-hexanoyl-ACP hydro-lyase (EC 4.2.1.59), no gene assigned.
- 4-methyl-trans-hex-2-enoyl-ACP + H+ + NADH → 4-methyl-hexanoyl-ACP + NAD+ in the cytosol. 4-methyl-trans-hex-2-enoyl-ACPNAD+ oxidoreductase (A-specific) (EC 1.3.1.9), encoded by A1U1_RS18260.
- 4-methyl-hexanoyl-ACP + H+ + Malonyl-[acyl-carrier protein] → 6-methyl-3-oxo-octanoyl-ACP + acyl carrier protein + CO2 in the cytosol. 4-methyl-hexanoyl-ACPmalonyl-[acyl-carrier-protein] C-acyltransferase (decarboxylating) (EC 2.3.1.41), encoded by A1U1_RS19355 and A1U1_RS19375.
- 6-methyl-3-oxo-octanoyl-ACP + H+ + NADPH ⇌ 6-methyl-3-hydroxy-octanoyl-ACP + NADP+ in the cytosol. 6-methyl-3-oxo-octanoyl-ACPNADP+ oxidoreductase (EC 1.1.1.100), encoded by A1U1_RS19365 or A1U1_RS02685.
- 6-methyl-3-hydroxy-octanoyl-ACP → 6-methyl-trans-oct-2-enoyl-ACP + H2O in the cytosol. 6-methyl-3-hydroxy-octanoyl-ACP hydro-lyase (EC 4.2.1.59), no gene assigned.
- 6-methyl-trans-oct-2-enoyl-ACP + H+ + NADH → 6-methyl-octanoyl-ACP + NAD+ in the cytosol. 6-methyl-trans-oct-2-enoyl-ACPNAD+ oxidoreductase (A-specific) (EC 1.3.1.9), encoded by A1U1_RS18260.
- 6-methyl-octanoyl-ACP + H+ + Malonyl-[acyl-carrier protein] → 8-methyl-3-oxo-decanoyl-ACP + acyl carrier protein + CO2 in the cytosol. 6-methyl-octanoyl-ACPmalonyl-[acyl-carrier-protein] C-acyltransferase (decarboxylating) (EC 2.3.1.41), encoded by A1U1_RS19355 and A1U1_RS19375.
- 8-methyl-3-oxo-decanoyl-ACP + H+ + NADPH ⇌ 8-methyl-3-hydroxy-decanoyl-ACP + NADP+ in the cytosol. 8-methyl-3-oxo-decanoyl-ACPNADP+ oxidoreductase (EC 1.1.1.100), encoded by A1U1_RS02685 or A1U1_RS19365.
- 8-methyl-3-hydroxy-decanoyl-ACP → 8-methyl-trans-dec-2-enoyl-ACP + H2O in the cytosol. 8-methyl-3-hydroxy-decanoyl-ACP hydro-lyase (EC 4.2.1.59), no gene assigned.
- 8-methyl-trans-dec-2-enoyl-ACP + H+ + NADH → 8-methyl-decanoyl-ACP + NAD+ in the cytosol. 8-methyl-trans-dec-2-enoyl-ACPNAD+ oxidoreductase (A-specific) (EC 1.3.1.9), encoded by A1U1_RS18260.
- 8-methyl-decanoyl-ACP + H+ + Malonyl-[acyl-carrier protein] → 10-methyl-3-oxo-dodecanoyl-ACP + acyl carrier protein + CO2 in the cytosol. 8-methyl-decanoyl-ACPmalonyl-[acyl-carrier-protein] C-acyltransferase (decarboxylating) (EC 2.3.1.41), encoded by A1U1_RS19355 and A1U1_RS19375.
- 10-methyl-3-oxo-dodecanoyl-ACP + H+ + NADPH ⇌ 10-methyl-3-hydroxy-dodecanoyl-ACP + NADP+ in the cytosol. 10-methyl-3-oxo-dodecanoyl-ACPNADP+ oxidoreductase (EC 1.1.1.100), encoded by A1U1_RS02685 or A1U1_RS19365.
- 10-methyl-3-hydroxy-dodecanoyl-ACP → 10-methyl-trans-dodec-2-enoyl-ACP + H2O in the cytosol. 10-methyl-3-hydroxy-dodecanoyl-ACP hydro-lyase (EC 4.2.1.59), no gene assigned.
- 10-methyl-trans-dodec-2-enoyl-ACP + H+ + NADH → 10-methyl-dodecanoyl-ACP + NAD+ in the cytosol. 10-methyl-trans-dodec-2-enoyl-ACPNAD+ oxidoreductase (A-specific) (EC 1.3.1.9), encoded by A1U1_RS18260.
- 4-methyl-pentanoyl-ACP + H+ + Malonyl-[acyl-carrier protein] → 6-methyl-3-oxo-heptanoyl-ACP + acyl carrier protein + CO2 in the cytosol. 4-methyl-pentanoyl-ACPmalonyl-[acyl-carrier-protein] C-acyltransferase (decarboxylating) (EC 2.3.1.41), encoded by A1U1_RS19375 and A1U1_RS19355.
- 6-methyl-3-oxo-heptanoyl-ACP + H+ + NADPH ⇌ 6-methyl-3-hydroxy-heptanoyl-ACP + NADP+ in the cytosol. 6-methyl-3-oxo-heptanoyl-ACPNADP+ oxidoreductase (EC 1.1.1.100), encoded by A1U1_RS02685 or A1U1_RS19365.
- Butyryl-ACP (n-C4:0ACP) + H+ + Malonyl-[acyl-carrier protein] → 3-Oxohexanoyl-[acyl-carrier protein] + acyl carrier protein + CO2 in the cytosol. 3-oxoacyl-[acyl-carrier-protein] synthase (n-C6:0) (EC 2.3.1.41), encoded by (A1U1_RS19355 and A1U1_RS19375) or A1U1_RS12525.
- 3-Oxohexanoyl-[acyl-carrier protein] + H+ + NADPH ⇌ (R)-3-Hydroxyhexanoyl-[acyl-carrier protein] + NADP+ in the cytosol. 3-oxoacyl-[acyl-carrier-protein] reductase (n-C6:0) (EC 1.1.1.100), encoded by A1U1_RS02685 or A1U1_RS19365.
- (R)-3-Hydroxyhexanoyl-[acyl-carrier protein] → H2O + trans-Hex-2-enoyl-[acyl-carrier protein] in the cytosol. 3-hydroxyacyl-[acyl-carrier-protein] dehydratase (n-C6:0) (EC 4.2.1.59), no gene assigned.
- H+ + NADH + trans-Hex-2-enoyl-[acyl-carrier protein] → Hexanoyl-ACP (n-C6:0ACP) + NAD+ in the cytosol. enoyl-[acyl-carrier-protein] reductase (NADH) (n-C6:0) (EC 1.3.1.9), encoded by A1U1_RS18260.
- H+ + Hexanoyl-ACP (n-C6:0ACP) + Malonyl-[acyl-carrier protein] → 3-Oxooctanoyl-[acyl-carrier protein] + acyl carrier protein + CO2 in the cytosol. 3-oxoacyl-[acyl-carrier-protein] synthase (n-C8:0) (EC 2.3.1.41), encoded by (A1U1_RS19375 and A1U1_RS19355) or A1U1_RS12525.
- 3-Oxooctanoyl-[acyl-carrier protein] + H+ + NADPH ⇌ (R)-3-Hydroxyoctanoyl-[acyl-carrier protein] + NADP+ in the cytosol. 3-oxoacyl-[acyl-carrier-protein] reductase (n-C8:0) (EC 1.1.1.100), encoded by A1U1_RS02685 or A1U1_RS19365.
- (R)-3-Hydroxyoctanoyl-[acyl-carrier protein] → H2O + trans-Oct-2-enoyl-[acyl-carrier protein] in the cytosol. 3-hydroxyacyl-[acyl-carrier-protein] dehydratase (n-C8:0) (EC 4.2.1.59), no gene assigned.
- H+ + NADH + trans-Oct-2-enoyl-[acyl-carrier protein] → NAD+ + Octanoyl-ACP (n-C8:0ACP) in the cytosol. enoyl-[acyl-carrier-protein] reductase (NADH) (n-C8:0) (EC 1.3.1.9), encoded by A1U1_RS18260.
- 6-methyl-heptanoyl-ACP + H+ + Malonyl-[acyl-carrier protein] → 8-methyl-3-oxo-nonanoyl-ACP + acyl carrier protein + CO2 in the cytosol. 6-methyl-heptanoyl-ACPmalonyl-[acyl-carrier-protein] C-acyltransferase (decarboxylating) (EC 2.3.1.41), encoded by A1U1_RS19375 and A1U1_RS19355.
- 8-methyl-3-oxo-nonanoyl-ACP + H+ + NADPH ⇌ 8-methyl-3-hydroxy-nonanoyl-ACP + NADP+ in the cytosol. 8-methyl-3-oxo-nonanoyl-ACPNADP+ oxidoreductase (EC 1.1.1.100), encoded by A1U1_RS19365 or A1U1_RS02685.
- 8-methyl-nonanoyl-ACP + H+ + Malonyl-[acyl-carrier protein] → 10-methyl-3-oxo-undecanoyl-ACP + acyl carrier protein + CO2 in the cytosol. 8-methyl-nonanoyl-ACPmalonyl-[acyl-carrier-protein] C-acyltransferase (decarboxylating) (EC 2.3.1.41), encoded by A1U1_RS19355 and A1U1_RS19375.
- 10-methyl-3-oxo-undecanoyl-ACP + H+ + NADPH ⇌ 10-methyl-3-hydroxy-undecanoyl-ACP + NADP+ in the cytosol. 10-methyl-3-oxo-undecanoyl-ACPNADP+ oxidoreductase (EC 1.1.1.100), encoded by A1U1_RS02685 or A1U1_RS19365.
- Acetyl-ACP + H+ + Malonyl-[acyl-carrier protein] → acyl carrier protein + Acetoacetyl-ACP + CO2 in the cytosol. beta-ketoacyl-ACP synthase (EC 2.3.1.41), encoded by (A1U1_RS19355 and A1U1_RS19375) or A1U1_RS12525.
- Acetoacetyl-ACP + H+ + NADPH ⇌ (3R)-3-Hydroxyacyl-[acyl-carrier protein] + NADP+ in the cytosol. 3-oxoacyl-[acyl-carrier-protein] reductase (n-C4:0) (EC 1.1.1.100), encoded by A1U1_RS02685 or A1U1_RS19365.
- (3R)-3-Hydroxyacyl-[acyl-carrier protein] → But-2-enoyl-[acyl-carrier protein] + H2O in the cytosol. 3-hydroxyacyl-[acyl-carrier-protein] dehydratase (n-C4:0) (EC 4.2.1.59), no gene assigned.
- But-2-enoyl-[acyl-carrier protein] + H+ + NADH → Butyryl-ACP (n-C4:0ACP) + NAD+ in the cytosol. enoyl-[acyl-carrier-protein] reductase (NADH) (n-C4:0) (EC 1.3.1.9), encoded by A1U1_RS18260.
- 12-methyl-trans-tridec-2-enoyl-ACP + H+ + NADH → 12-methyl-tridecanoyl-ACP + NAD+ in the cytosol. 12-methyl-trans-tridec-2-enoyl-ACPNAD+ oxidoreductase (A-specific) (EC 1.3.1.9), encoded by A1U1_RS18260.
- 14-methyl-trans-pentadec-2-enoyl-ACP + H+ + NADH → 14-methyl-pentadecanoyl-ACP + NAD+ in the cytosol. 14-methyl-trans-pentadec-2-enoyl-ACPNAD+ oxidoreductase (A-specific) (EC 1.3.1.9), encoded by A1U1_RS18260.
- 4-methyl-trans-pent-2-enoyl-ACP + H+ + NADH → 4-methyl-pentanoyl-ACP + NAD+ in the cytosol. 4-methyl-trans-pent-2-enoyl-ACPNAD+ oxidoreductase (A-specific) (EC 1.3.1.9), encoded by A1U1_RS18260.
- 6-methyl-trans-hept-2-enoyl-ACP + H+ + NADH → 6-methyl-heptanoyl-ACP + NAD+ in the cytosol. 6-methyl-trans-hept-2-enoyl-ACPNAD+ oxidoreductase (A-specific) (EC 1.3.1.9), encoded by A1U1_RS18260.
- 8-methyl-trans-non-2-enoyl-ACP + H+ + NADH → 8-methyl-nonanoyl-ACP + NAD+ in the cytosol. 8-methyl-trans-non-2-enoyl-ACPNAD+ oxidoreductase (A-specific) (EC 1.3.1.9), encoded by A1U1_RS18260.
- 2-Methylprop-2-enoyl-CoA + H2O → (S)-3-Hydroxyisobutyryl-CoA in the cytosol. 3-hydroxyacyl-CoA dehydratase (3-hydroxyisobutyryl-CoA) (EC 4.2.1.17), encoded by A1U1_RS12435 or A1U1_RS04715.
- (R)-3-hydroxybutanoyl-CoA(4-) ⇌ crotonoyl-CoA(4-) + H2O in the cytosol. 3-hydroxyacyl-CoA ((R)-3-hydroxybutanoyl-CoA) (EC 4.2.1.55), encoded by A1U1_RS02695.
- (S)-3-hydroxybutanoyl-CoA(4-) ⇌ crotonoyl-CoA(4-) + H2O in the cytosol. 3-hydroxyacyl-CoA dehydratase (3-hydroxybutanoyl-CoA) (EC 4.2.1.17), encoded by A1U1_RS04715 or A1U1_RS12435.
- 2-methylcrotonoyl-CoA(4-) + H2O ⇌ (2S,3S)-3-hydroxy-2-methylbutanoyl-CoA(4-) in the cytosol. 2-Methylprop-2-enoyl-CoA (2-Methylbut-2-enoyl-CoA) (EC 4.2.1.17), encoded by A1U1_RS12435 or A1U1_RS04715.
- (2S,3S)-3-hydroxy-2-methylbutanoyl-CoA(4-) + NAD+ ⇌ 2-methylacetoacetyl-CoA(4-) + H+ + NADH in the cytosol. 3-hydroxyacyl-CoA dehydrogenase (2-Methylacetoacetyl-CoA) (EC 1.1.1.35), encoded by (unknown gene and (A1U1_RS12435 or A1U1_RS04715)) or (A1U1_RS04715 or A1U1_RS12435).
- ATP + CoA + tetradecanoate (n-C14:0) → AMP + Diphosphate + Tetradecanoyl-CoA (n-C14:0CoA) in the cytosol. Fatty-Acid- Coenzyme A Ligase (Tetradecanoate) (EC 6.2.1.3), encoded by WP_001295492.1 or A1U1_RS09110 or A1U1_RS15645.
- ATP + CoA + Hexadecanoate (n-C16:0) → AMP + Palmitoyl-CoA (n-C16:0CoA) + Diphosphate in the cytosol. C160 Fatty Acid Activation (EC 6.2.1.3), encoded by WP_001295492.1 or A1U1_RS09110 or A1U1_RS15645.
- ATP + CoA + Hexadecenoate (n-C16:1) ⇌ AMP + Hexadecenoyl-CoA (n-C16:1CoA) + Diphosphate in the cytosol. Fatty-Acid- Coenzyme A Ligase (Hexadecenoate), encoded by A1U1_RS15645 or WP_001295492.1 or A1U1_RS09110.
- ATP + CoA + octadecanoate (n-C18:0) → AMP + Diphosphate + Stearoyl-CoA (n-C18:0CoA) in the cytosol. C180 Fatty Acid Activation (EC 6.2.1.3), encoded by A1U1_RS09110 or WP_001295492.1 or A1U1_RS15645.
- ATP + CoA + octadecenoate (n-C18:1) → AMP + Octadecenoyl-CoA (n-C18:1CoA) + Diphosphate in the cytosol. C181 Fatty Acid Activation (EC 6.2.1.3), encoded by A1U1_RS15645 or WP_001295492.1 or A1U1_RS09110.
- ATP + CoA + Fatty acid (Anteiso-C15:0) ⇌ fa4coa,Anteiso-C15:0 CoA Anteisopentadecanoyl-CoA + AMP + Diphosphate in the cytosol. fatty-acid--CoA ligase (ANTEISO15) (EC 6.2.1.3), encoded by A1U1_RS09110 or WP_001295492.1 or A1U1_RS15645.
- ATP + CoA + Fatty acid (Anteiso-C17:0) ⇌ fa12coa,Anteiso-C17:0 CoA Anteisoheptadecanoyl-CoA + AMP + Diphosphate in the cytosol. fatty-acid--CoA ligase (ANTEISO17) (EC 6.2.1.3), encoded by A1U1_RS09110 or WP_001295492.1 or A1U1_RS15645.
- ATP + CoA + Fatty acid (Iso-C14:0) ⇌ AMP + fa1coa,Iso-C14:0 CoA Isotetradecanoyl-CoA + Diphosphate in the cytosol. fatty-acid--CoA ligase (ISO14) (EC 6.2.1.3), encoded by A1U1_RS15645 or WP_001295492.1 or A1U1_RS09110.
- ATP + CoA + Fatty acid (Iso-C15:0) ⇌ AMP + fa3coa,Iso-C15:0 CoA Isopentadecanoyl-CoA + Diphosphate in the cytosol. fatty-acid--CoA ligase (ISO15) (EC 6.2.1.3), encoded by WP_001295492.1 or A1U1_RS09110 or A1U1_RS15645.
- ATP + CoA + Fatty acid (iso-C16:0) ⇌ AMP + fa6coa,Iso-C16:0 CoA Isohexadecanoyl-CoA + Diphosphate in the cytosol. fatty-acid--CoA ligase (ISO16) (EC 6.2.1.3), encoded by A1U1_RS15645 or WP_001295492.1 or A1U1_RS09110.
- ATP + CoA + Fatty acid (Iso-C17:0) ⇌ AMP + fa11coa, Iso-C17:0 CoA Isoheptadecanoyl-CoA + Diphosphate in the cytosol. fatty-acid--CoA ligase (ISO17) (EC 6.2.1.3), encoded by A1U1_RS09110 or WP_001295492.1 or A1U1_RS15645.
- Acetoacetyl-CoA + H+ + NADH ⇌ (S)-3-hydroxybutanoyl-CoA(4-) + NAD+ in the cytosol. 3-hydroxyacyl-CoA dehydrogenase (acetoacetyl-CoA) (EC 1.1.1.35), encoded by ((A1U1_RS12435 or A1U1_RS04715) and unknown gene) or (A1U1_RS04715 or A1U1_RS12435).
- 3-Oxohexanoyl-CoA + H+ + NADH ⇌ (S)-3-Hydroxyhexanoyl-CoA + NAD+ in the cytosol. 3-hydroxyacyl-CoA dehydrogenase (3-oxohexanoyl-CoA) (EC 1.1.1.35), encoded by ((A1U1_RS04715 or A1U1_RS12435) and unknown gene) or (A1U1_RS04715 or A1U1_RS12435).
- 3-Oxooctanoyl-CoA + H+ + NADH ⇌ (S)-3-Hydroxyoctanoyl-CoA + NAD+ in the cytosol. 3-hydroxyacyl-CoA dehydrogenase (3-oxooctanoyl-CoA) (EC 1.1.1.35), encoded by ((A1U1_RS12435 or A1U1_RS04715) and unknown gene) or (A1U1_RS12435 or A1U1_RS04715).
- (S)-3-Hydroxyoctanoyl-CoA ⇌ H2O + trans-Oct-2-enoyl-CoA in the cytosol. 3-hydroxyacyl-CoA dehydratase (3-hydroxyoctanoyl-CoA) (EC 4.2.1.17), encoded by A1U1_RS04715 or A1U1_RS12435.
- 3-Oxodecanoyl-CoA + H+ + NADH ⇌ (S)-3-Hydroxydecanoyl-CoA + NAD+ in the cytosol. 3-hydroxyacyl-CoA dehydrogenase (3-oxodecanoyl-CoA) (EC 1.1.1.35), encoded by (unknown gene and (A1U1_RS12435 or A1U1_RS04715)) or (A1U1_RS12435 or A1U1_RS04715).
- (S)-3-Hydroxydecanoyl-CoA ⇌ trans-Dec-2-enoyl-CoA + H2O in the cytosol. 3-hydroxyacyl-CoA dehydratase (3-hydroxydecanoyl-CoA) (EC 4.2.1.17), encoded by A1U1_RS04715 or A1U1_RS12435.
- 3-Oxododecanoyl-CoA + H+ + NADH ⇌ (S)-3-Hydroxydodecanoyl-CoA + NAD+ in the cytosol. 3-hydroxyacyl-CoA dehydrogenase (3-oxododecanoyl-CoA) (EC 1.1.1.35), encoded by ((A1U1_RS12435 or A1U1_RS04715) and unknown gene) or (A1U1_RS12435 or A1U1_RS04715).
- (S)-3-Hydroxydodecanoyl-CoA ⇌ trans-Dodec-2-enoyl-CoA + H2O in the cytosol. 3-hydroxyacyl-CoA dehydratase (3-hydroxydodecanoyl-CoA) (EC 4.2.1.17), encoded by A1U1_RS12435 or A1U1_RS04715.
- 3-Oxotetradecanoyl-CoA + H+ + NADH ⇌ (S)-3-Hydroxytetradecanoyl-CoA + NAD+ in the cytosol. 3-hydroxyacyl-CoA dehydrogenase (3-oxotetradecanoyl-CoA) (EC 1.1.1.35), encoded by ((A1U1_RS04715 or A1U1_RS12435) and unknown gene) or (A1U1_RS04715 or A1U1_RS12435).
- (S)-3-Hydroxytetradecanoyl-CoA ⇌ H2O + trans-Tetradec-2-enoyl-CoA in the cytosol. 3-hydroxyacyl-CoA dehydratase (3-hydroxytetradecanoyl-CoA) (EC 4.2.1.17), encoded by A1U1_RS12435 or A1U1_RS04715.
- 3-oxopalmitoyl-CoA(4-) + H+ + NADH ⇌ (S)-3-Hydroxyhexadecanoyl-CoA + NAD+ in the cytosol. 3-hydroxyacyl-CoA dehydrogenase (3-oxohexadecanoyl-CoA) (EC 1.1.1.35), encoded by (unknown gene and (A1U1_RS04715 or A1U1_RS12435)) or (A1U1_RS12435 or A1U1_RS04715).
- (S)-3-Hydroxyhexadecanoyl-CoA ⇌ H2O + trans-Hexadec-2-enoyl-CoA in the cytosol. 3-hydroxyacyl-CoA dehydratase (3-hydroxyhexadecanoyl-CoA) (EC 4.2.1.17), encoded by A1U1_RS04715 or A1U1_RS12435.
- (3S)-3-Hydroxyadipyl-CoA + NAD+ → H+ + NADH + 3-Oxoadipyl-CoA in the cytosol. 3-hydroxyadipyl-CoA dehydrogenase (NADH) (EC 1.1.1.35), encoded by (unknown gene and (A1U1_RS12435 or A1U1_RS04715)) or (A1U1_RS04715 or A1U1_RS12435).
- docosanoylcoa + H2O ⇌ CoA + Behenic acid + H+ in the cytosol. Palmitoyl Coenzyme A Hydrolase, encoded by A1U1_RS13640 or A1U1_RS23115 or WP_000419043.1.
- H2O + tetracosanoyl-CoA (n-C24:0CoA) ⇌ CoA + H+ + lignocerate in the cytosol. Palmitoyl Coenzyme A Hydrolase (EC 3.1.2.2), encoded by WP_000419043.1 or A1U1_RS23115 or A1U1_RS13640.
- H2O + nervonyl coenzyme A ⇌ CoA + H+ + nervonate in the cytosol. RE3237, encoded by A1U1_RS13640 or A1U1_RS23115 or WP_000419043.1.
- 11-cis-eicosenoyl-CoA + H2O ⇌ Eicosenoic acid + CoA + H+ in the cytosol. RE3238, encoded by A1U1_RS23115 or A1U1_RS13640 or WP_000419043.1.
- cis-13-docosenoyl-CoA + H2O ⇌ CoA + docosenoic acid (C22:1) + H+ in the cytosol. RE3239, encoded by WP_000419043.1 or A1U1_RS23115 or A1U1_RS13640.